Sesquiterpenoid and triterpenoid biosynthesis in Frankia alni (strain ACN14a)
Subsystem of Path2Models BMID000000141887, a genome-scale metabolic model of Frankia alni (strain ACN14a). It holds 7 reactions and 6 genes.
The model assigns no subsystems; reactions are grouped by the KEGG pathway of their KEGG reaction, so a group may be only a fragment of its pathway. Arrows are two-way because the pipeline did not curate directions.

1. 2-trans,6-trans-farnesyl-diphosphate diphosphate-lyase [(1E,4S,5E,7R)-germacra-1(10),5-dien-11-ol-forming] (MNXR57237_i), EC 4.2.3.22, 4.2.3.23
   H2O + Farnesyl diphosphate <-> diphosphate(3-) + germacradienol  (intracellular)
   Genes: FRAAL6507
   KEGG R07647

2. germacradienol geosmin-lyase (acetone forming) (MNXR9340_i), EC 4.1.99.16
   (-)-geosmin + acetone <-> germacradienol + H2O  (intracellular)
   Genes: FRAAL6507
   KEGG R09487

3. 2-trans,6-trans-farnesyl-diphosphate diphosphate-lyase [(-)-Germacrene D-forming] (MNXR57238_i), EC 4.2.3.22, 4.2.3.75
   Farnesyl diphosphate <-> diphosphate(3-) + (-)-germacrene D  (intracellular)
   Genes: FRAAL6507
   KEGG R07648

4. 2-trans,6-trans-farnesyldiphosphate diphosphate-lyase (cyclizing, pentalenene-forming) (MNXR57185_i), EC 4.2.3.7
   Farnesyl diphosphate <-> diphosphate(3-) + pentalenene  (intracellular)
   Genes: MetaCyc_GJ82_6400_MONOMER
   KEGG R02305

5. squalene mutase (cyclizing) (MNXR7569_i), EC 5.4.99.17
   squalene <-> hop-22(29)-ene  (intracellular)
   Genes: FRAAL1432 or FRAAL2491 or MetaCyc_GJ82_1406_MONOMER or MetaCyc_GJ82_2452_MONOMER
   KEGG R07322

6. squalene mutase (cyclizing) (MNXR7570_i), EC 4.2.1.129, 5.4.99.17
   H2O + squalene <-> hopan-22-ol  (intracellular)
   Genes: FRAAL1432 or FRAAL2491
   KEGG R07323

7. 2-trans,6-trans-farnesol:NADP+ 1-oxidoreductase (MNXR7098_i), EC 1.1.1.216
   H(+) + (2E,6E)-farnesal + NADPH <-> (2E,6E)-farnesol + NADP(+)  (intracellular)
   KEGG R03264